One subsystem of Allomuricauda_algicola (AuReMe/HoloInteract), a genome-scale metabolic model of Flagellimonas algicola: 8 reactions and 10 genes.

1. class II fumarate hydratase
   (S)-malate <-> fumarate + H2O  (cytosol)
   Genes: FGG15_RS01835

2. NADP-dependent isocitrate dehydrogenase
   D-threo-isocitrate + NADP+ <-> 2-oxoglutarate + CO2 + NADPH  (cytosol)
   Genes: FGG15_RS04670

3. malate dehydrogenase
   (S)-malate + NAD+ <-> oxaloacetate + NADH + H+  (cytosol)
   Genes: FGG15_RS07690

4. citrate synthase
   acetyl-CoA + H2O + oxaloacetate -> citrate + coenzyme A + H+  (cytosol)
   Genes: FGG15_RS08380

5. methylmalonyl-CoA epimerase
   (R)-methylmalonyl-CoA <-> (S)-methylmalonyl-CoA  (cytosol)
   Genes: FGG15_RS13165

6. acyl-CoA carboxylase subunit beta
   ATP + propanoyl-CoA + hydrogencarbonate <-> H+ + (S)-methylmalonyl-CoA + phosphate + ADP  (cytosol)
   Genes: FGG15_RS05885

7. methylmalonyl-CoA mutase subunit beta
   (R)-methylmalonyl-CoA <-> succinyl-CoA  (cytosol)
   Genes: (FGG15_RS05915) or (FGG15_RS05910)

8. succinate--CoA ligase subunit alpha
   succinate + coenzyme A + ATP <-> succinyl-CoA + ADP + phosphate  (cytosol)
   Genes: (FGG15_RS02330) or (FGG15_RS06590)

Subsystem: methylaspartate cycle